Cardiolipin Biosynthesis CL(22:5(7Z,10Z,13Z,16Z,19Z)/18:1(9Z)/18:2(9Z,12Z)/18:1(9Z)) (SMP0241483)

Organism: Homo sapiens
Category: Metabolite Pathway / Metabolic

Summary
Cardiolipin (CL) is an important component of the inner mitochondrial membrane where it constitutes about 20% of the total lipid composition. It is essential for the optimal function of numerous enzymes that are involved in mitochondrial energy metabolism (Wikipedia). Cardiolipin biosynthesis occurs mainly in the mitochondria, but there also exists an alternative synthesis route for CDP-diacylglycerol that takes place in the endoplasmic reticulum. This second route may supplement this pathway. All membrane-localized enzymes are coloured dark green in the image. First, dihydroxyacetone phosphate (or glycerone phosphate) from glycolysis is used by the cytosolic enzyme glycerol-3-phosphate dehydrogenase [NAD(+)] to synthesize sn-glycerol 3-phosphate. Second, the mitochondrial outer membrane enzyme glycerol-3-phosphate acyltransferase esterifies an acyl-group to the sn-1 position of sn-glycerol 3-phosphate to form 1-acyl-sn-glycerol 3-phosphate (lysophosphatidic acid or LPA). Third, the enzyme 1-acyl-sn-glycerol-3-phosphate acyltransferase converts LPA into phosphatidic acid (PA or 1,2-diacyl-sn-glycerol 3-phosphate) by esterifying an acyl-group to the sn-2 position of the glycerol backbone. PA is then transferred to the inner mitochondrial membrane to continue cardiolipin synthesis. Fourth, magnesium-dependent phosphatidate cytidylyltransferase catalyzes the conversion of PA into CDP-diacylglycerol. Fifth, CDP-diacylglycerol--glycerol-3-phosphate 3-phosphatidyltransferase synthesizes phosphatidylglycerophosphate (PGP). Sixth, phosphatidylglycerophosphatase and protein-tyrosine phosphatase dephosphorylates PGP to form phosphatidylglycerol (PG). Last, cardiolipin synthase catalyzes the synthesis of cardiolipin by transferring a phosphatidyl group from a second CDP-diacylglycerol to PG. It requires a divalent metal cation cofactor.

Reactions among these elements
1. Dihydroxyacetone phosphate + NADH => Glycerol 3-phosphate + NAD; catalysed by Glycerol-3-phosphate dehydrogenase [NAD(+)], cytoplasmic (GPD1)
2. Clupanodonoyl-CoA + Glycerol 3-phosphate => Coenzyme A + LysoPA(22:5(7Z,10Z,13Z,16Z,19Z)/0:0); catalysed by Glycerol-3-phosphate acyltransferase (GPAM)
3. LysoPA(22:5(7Z,10Z,13Z,16Z,19Z)/0:0) + Oleoyl-CoA => PA(22:5(7Z,10Z,13Z,16Z,19Z)/18:1(9Z)) + Coenzyme A; catalysed by 1-Acyl-sn-glycerol-3-phosphate acyltransferase epsilon (AGPAT5)
4. Cytidine triphosphate + PA(22:5(7Z,10Z,13Z,16Z,19Z)/18:1(9Z)) => Pyrophosphate + CDP-DG(22:5(7Z,10Z,13Z,16Z,19Z)/18:1(9Z)); catalysed by Phosphatidate cytidylyltransferase 2 (CDS2)
5. CDP-DG(22:5(7Z,10Z,13Z,16Z,19Z)/18:1(9Z)) + Glycerol 3-phosphate => PGP(22:5(7Z,10Z,13Z,16Z,19Z)/18:1(9Z)) + Cytidine monophosphate; catalysed by CDP-diacylglycerol--glycerol-3-phosphate 3-phosphatidyltransferase, mitochondrial (PGS1)

Proteins
Glycerol-3-phosphate dehydrogenase [NAD(+)], cytoplasmic (GPD1, P21695); 1-Acyl-sn-glycerol-3-phosphate acyltransferase epsilon (AGPAT5, Q9NUQ2); Phosphatidate cytidylyltransferase 2 (CDS2, O95674); CDP-diacylglycerol--glycerol-3-phosphate 3-phosphatidyltransferase, mitochondrial (PGS1, Q32NB8); Phosphatidylglycerophosphatase and protein-tyrosine phosphatase 1 (PTPMT1, Q8WUK0); Cardiolipin synthase (CRLS1, Q9UJA2); Glycerol-3-phosphate acyltransferase

Genes in the diagram
GPAM

Metabolites
CDP-DG(18:2(9Z,12Z)/18:1(9Z)); CDP-DG(22:5(7Z,10Z,13Z,16Z,19Z)/18:1(9Z)); Clupanodonoyl-CoA; Coenzyme A; Cytidine monophosphate; Cytidine triphosphate; Dihydroxyacetone phosphate; Glycerol 3-phosphate; Hydrogen Ion; LysoPA(22:5(7Z,10Z,13Z,16Z,19Z)/0:0); NAD; NADH; Oleoyl-CoA; PA(22:5(7Z,10Z,13Z,16Z,19Z)/18:1(9Z)); PG(16:0/16:0); PGP(22:5(7Z,10Z,13Z,16Z,19Z)/18:1(9Z)); Phosphate; Pyrophosphate; Water

References
PMID 16678169, PMID 21173190, PMID 22409430, PMID 16460752, PMID 24549054, PMID 7772607, PMID 14702039, PMID 17974005